AGORA2 Streptococcus salivarius SK126: Lysine metabolism
Organism: Streptococcus salivarius SK126
9 reactions and 10 genes.

- N2-Acetyl-L-aminoadipyl-delta-phosphate + NADPH => N2-Acetyl-L-aminoadipate semialdehyde + NADP+ + phosphate in the cytosol. Lysine biosynthesis AAA pathway 2/AcetylCoA to Lysine, encoded by WP_002885363.1 or STRSA0001_RS06695.
- H2O + Lysopine + NADP+ <=> H+ + L-lysine + NADPH + Pyruvate in the cytosol. N2-(D-1-carboxylethyl)-L-lysine:NADP+ oxidoreductase (L-lysine-forming), encoded by STRSA0001_RS08245 or WP_002885846.1.
- H+ + L-lysine => 1,5-Diaminopentane + CO2 in the cytosol. lysine decarboxylase (EC 4.1.1.18), encoded by WP_004181931.1.
- L-Aspartate 4-semialdehyde + Pyruvate <=> 4-hydroxy-tetrahydrodipicolinate + H2O + H+ in the cytosol. 4-hydroxy-tetrahydrodipicolinate synthase, encoded by 596322.3.1275.peg.
- 4-hydroxy-tetrahydrodipicolinate + H+ + NADH <=> H2O + NAD+ + 2,3,4,5-Tetrahydrodipicolinate in the cytosol. 4-hydroxy-tetrahydrodipicolinate reductase, encoded by 596322.3.1383.peg.
- L-glutamate + H2O + H+ + 2,3,4,5-Tetrahydrodipicolinate => LL-2,6-Diaminoheptanedioate + 2-Oxoglutarate in the cytosol. L,L-diaminopimelate aminotransferase (irreversible), encoded by 596322.3.1582.peg.
- 2-Oxoglutarate + N6-Acetyl-LL-2,6-diaminoheptanedioate <=> N Acetyl L 2 amino 6 oxopimelate + L-glutamate in the cytosol. Acetyl-L,L-diaminopimelate aminotransferase (EC 2.6.1.-), encoded by 596322.3.1583.peg.
- H2O + H+ + 2,3,4,5-Tetrahydrodipicolinate => L-2-Amino-6-oxopimelate in the cytosol. 2,3,4,5-Tetrahydrodipicolinate conversion to L-2-Amino-6-oxopimelate (spontaneous), no gene assigned.
- H2O + N6-Acetyl-LL-2,6-diaminoheptanedioate => LL-2,6-Diaminoheptanedioate + Acetate in the cytosol. N-acetyl-L,L-diaminopimelate deacetylase irreversible, encoded by STRSA0001_RS08320.